84112.3 (emmamglass/PATHGENN): Sulfur metabolism
Organism: Eggerthella lenta
7 reactions and 47 genes.
The model file names no subsystems; reactions are grouped by the subsystem or pathway that their identifiers have in BiGG, VMH, KEGG or MetaCyc, so a group may be only a fragment of its pathway.
The model names genes by KEGG entries, such as hme:HFX_2209. These are probably homologs, not this organism's own genes.

reaction | equation | compartment | EC | gene rule | PMID
dimethyl sulfide:menaquinone oxidoreductase | Methyl sulfide + mql7 + H2O ⇌ DMSO + Menaquinol | cytosol | 1.8.5.3 | hme:HFX_2209 or ele:Elen_2790 or kmi:VW41_07160 or sth:STH2330 or rge:RGE_20300 or hsn:DV733_15210 or ele:Elen_0466 or baci:B1NLA3E_19165 or bto:WQG_10790 or enl:A3UG_07500 or halq:Hrr1229_017710 or hale:G3A49_07265 or hvo:HVO_B0363 or mta:Moth_1388 or pul:NT08PM_1635 or vaf:D1115_21320 or ppr:PBPRB0329 or cui:AFK65_09730 or asu:Asuc_1521 or hmu:Hmuk_3264 or aeq:AEQU_0195 or ddh:Desde_1874 or hab:SG26_16945 or lpv:HYN51_07055 or dhd:Dhaf_1277 or mann:GM695_10070 or aeq:AEQU_0197 or hlc:CHINAEXTREME20680 or ele:Elen_0464 or hala:Hrd1104_12380 or ele:Elen_0423 or hhsr:HSR6_0501 or ele:Elen_0463 or pmib:BB2000_1210 | -
3'-Phospho-5'-Adenylyl Sulfate 3'-Phosphohydrolase | H2O + 3-phosphoadenylylsulfate → Phosphate + APS | cytosol | 3.1.3.7 | ele:Elen_1808 | -
alkanesulfonate, reduced-FMN:oxygen oxidoreductase | Alkanesulfonate + O2 + FMNH2 ⇌ RCHO + H2O + FMN + Sulfite | cytosol | 1.14.14.5 | cfon:HZU75_16575 | -
Sulfite oxidase | Sulfite + H2O + O2 → H2O2 + Sulfate + H+ | cytosol | 1.8.3.1 | mur:EQY75_08265 | -
Sulfite:ferricytochrome-c oxidoreductase | H2O + Sulfite + 2 Cytochrome c3+ ⇌ Sulfate + 3 H+ + 2 Cytochrome c2+ | cytosol | 1.8.2.1 | miv:C4E04_02845 or amim:MIM_c12620 or brk:CWS35_38115 or cuh:BJN34_25440 or cup:BKK80_31025 or drg:H9K76_00570 or ais:BUW96_27210 or achr:C2U31_06505 or axy:AXYL_00293 | -
Phosphoadenylyl-Sulfate Reductase (Thioredoxin) | 3-phosphoadenylylsulfate + trdrd ⇌ Adenosine 3-5-bisphosphate + H+ + Sulfite + trdox | cytosol | 1.8.4.8 | tuz:TUZN_0661 | -
L-Homocysteine Hydrogen-Sulfide-Lyase (Deaminating; 2-Oxobutanoate-Forming) | H2O + Homocysteine → NH3 + H+ + 2-Oxobutyrate + H2S | cytosol | 4.4.1.2 | - | -